workspaceFinalTests12thSep (franciscozorrilla/Chalmers-iGEM2018): Fructose and mannose metabolism
Organism: an organism or community that the file does not name
18 reactions and 21 genes.

- D-fructose 1-phosphate <=> D-glyceraldehyde + dihydroxyacetone phosphate in the system. D-fructose 1-phosphate D-glyceraldehyde-3-phosphate-lyase (EC 4.1.2.13), encoded by KQC42685.1. Reaction included by getModelFromHomology
- D-fructose 1,6-bisphosphate <=> dihydroxyacetone phosphate + glyceraldehyde 3-phosphate in the system. fructose-bisphosphate aldolase (EC 4.1.2.13), encoded by KQC42685.1. Reaction included by getModelFromHomology
- sedoheptulose 1,7-bisphosphate <=> D-erythrose 4-phosphate + dihydroxyacetone phosphate in the system. sedoheptulose 1,7-bisphosphate D-glyceraldehyde-3-phosphate-lyase (EC 4.1.2.13), encoded by KQC42685.1. Reaction included by getModelFromHomology
- dihydroxyacetone phosphate <=> glyceraldehyde 3-phosphate in the system. triose-phosphate isomerase (EC 5.3.1.1), encoded by KQC44925.1. Reaction included by getModelFromHomology
- D-glucitol + NAD => D-fructose + H+ + NADH in the system. D-sorbitol dehydrogenase (D-fructose producing) (EC 1.1.1.14), encoded by KQC42193.1 or KQC45183.1. Reaction included by getModelFromHomology
- ATP + D-fructose => ADP + D-fructose 6-phosphate + H+ in the system. hexokinase (D-fructose:ATP) (EC 2.7.1.1), encoded by KQC42513.1 or KQC44095.1 or KQC44107.1 or KQC44498.1 or KQC45299.1. Reaction included by getModelFromHomology
- ATP + D-fructose 6-phosphate => ADP + beta-D-fructose 2,6-bisphosphate + H+ in the system. 6-phosphofructo-2-kinase (EC 2.7.1.105), encoded by KQC41261.1 or KQC43110.1 or KQC43306.1. Reaction included by getModelFromHomology
- beta-D-fructose 2,6-bisphosphate + H2O => D-fructose 6-phosphate + phosphate in the system. fructose-2,6-bisphosphate 2-phosphatase (EC 3.1.3.46), encoded by KQC42424.1 or KQC43110.1 or KQC43306.1. Reaction included by getModelFromHomology
- D-mannose 6-phosphate <=> D-fructose 6-phosphate in the system. mannose-6-phosphate isomerase (EC 5.3.1.8), encoded by KQC44313.1. Reaction included by getModelFromHomology
- ATP + D-fructose 6-phosphate => ADP + D-fructose 1,6-bisphosphate + H+ in the system. phosphofructokinase (EC 2.7.1.11), encoded by (KQC43665.1 and KQC41955.1) or KQC41955.1 or KQC43665.1. Reaction included by getModelFromHomology
- D-fructose 1,6-bisphosphate + H2O => D-fructose 6-phosphate + phosphate in the system. fructose-bisphosphatase (EC 3.1.3.11), encoded by KQC42453.1. Reaction included by getModelFromHomology
- ATP + glycerone => ADP + dihydroxyacetone phosphate + H+ in the system. dihydroxyacetone kinase (EC 2.7.1.28, 2.7.1.29), encoded by KQC41704.1 or KQC43163.1. Reaction included by getModelFromHomology
- ATP + D-glucose => ADP + D-glucose 6-phosphate + H+ in the system. hexokinase (D-glucose:ATP) (EC 2.7.1.1, 2.7.1.2), encoded by KQC42513.1 or KQC44095.1 or KQC44107.1 or KQC44498.1 or KQC45299.1. Reaction included by getModelFromHomology
- ATP + D-mannose => ADP + D-mannose 6-phosphate + H+ in the system. hexokinase (D-mannose:ATP) (EC 2.7.1.1), encoded by KQC42513.1 or KQC44095.1 or KQC44107.1 or KQC44498.1 or KQC45299.1. Reaction included by getModelFromHomology
- D-mannose 1-phosphate <=> D-mannose 6-phosphate in the system. phosphomannomutase (EC 5.4.2.8), encoded by KQC44199.1. Reaction included by getModelFromHomology
- L-glucitol + NAD => H+ + L-sorbose + NADH in the system. L-sorbitol dehydrogenase (L-sorbose-producing) (EC 1.1.1.14), encoded by KQC42193.1 or KQC45183.1. Reaction included by getModelFromHomology
- D-mannose 1-phosphate + GTP + H+ => diphosphate + GDP-alpha-D-mannose in the system. mannose-1-phosphate guanylyltransferase (EC 2.7.7.13), encoded by KQC45011.1. Reaction included by getModelFromHomology
- ATP + sedoheptulose 7-phosphate => ADP + H+ + sedoheptulose 1,7-bisphosphate in the system. phosphofructokinase (s7p) (EC 2.7.1.11), encoded by (KQC43665.1 and KQC41955.1) or KQC41955.1 or KQC43665.1. Reaction included by getModelFromHomology

Genes: KQC41261.1, KQC43110.1, KQC43306.1, KQC42685.1, KQC42193.1, KQC45183.1, KQC41704.1, KQC43163.1, KQC42424.1, KQC42453.1, KQC42513.1, KQC44095.1, KQC44107.1, KQC44498.1, KQC45299.1, KQC45011.1, KQC44313.1, KQC43665.1, KQC41955.1, KQC44199.1, KQC44925.1